# Sulfur cycle - Zootermopsis nevadensis (dampwood termite)
KEGG pathway zne01320
Organism: Zootermopsis nevadensis (dampwood termite) (Eukaryotes > Animals > Insects > other Insecta)
Genes are placed on KEGG's reference pathway by orthology. The organism may not use every step.
Class: Pathway map

Reactions
* Sulfate => Adenylyl sulfate. ATP + Sulfate <=> Diphosphate + Adenylyl sulfate (R00529, EC 2.7.7.4). Catalysed by 3'-phosphoadenosine 5'-phosphosulfate synthase: Papss (110828953).
* Adenylyl sulfate => 3'-Phosphoadenylyl sulfate. ATP + Adenylyl sulfate <=> ADP + 3'-Phosphoadenylyl sulfate (R00509, EC 2.7.1.25). Catalysed by 3'-phosphoadenosine 5'-phosphosulfate synthase: Papss.
